# Cardiolipin Biosynthesis CL(10:0/15:0/a-15:0/17:0) (SMP0599817)

Organism: Rattus norvegicus
Category: Metabolite Pathway / Metabolic
Propagated by homology from SMP0177957

## Summary
Cardiolipin (CL) is an important component of the inner mitochondrial membrane where it constitutes about 20% of the total lipid composition. It is essential for the optimal function of numerous enzymes that are involved in mitochondrial energy metabolism (Wikipedia). Cardiolipin biosynthesis occurs mainly in the mitochondria, but there also exists an alternative synthesis route for CDP-diacylglycerol that takes place in the endoplasmic reticulum. This second route may supplement this pathway. All membrane-localized enzymes are coloured dark green in the image. First, dihydroxyacetone phosphate (or glycerone phosphate) from glycolysis is used by the cytosolic enzyme glycerol-3-phosphate dehydrogenase [NAD(+)] to synthesize sn-glycerol 3-phosphate. Second, the mitochondrial outer membrane enzyme glycerol-3-phosphate acyltransferase esterifies an acyl-group to the sn-1 position of sn-glycerol 3-phosphate to form 1-acyl-sn-glycerol 3-phosphate (lysophosphatidic acid or LPA). Third, the enzyme 1-acyl-sn-glycerol-3-phosphate acyltransferase converts LPA into phosphatidic acid (PA or 1,2-diacyl-sn-glycerol 3-phosphate) by esterifying an acyl-group to the sn-2 position of the glycerol backbone. PA is then transferred to the inner mitochondrial membrane to continue cardiolipin synthesis. Fourth, magnesium-dependent phosphatidate cytidylyltransferase catalyzes the conversion of PA into CDP-diacylglycerol. Fifth, CDP-diacylglycerol--glycerol-3-phosphate 3-phosphatidyltransferase synthesizes phosphatidylglycerophosphate (PGP). Sixth, phosphatidylglycerophosphatase and protein-tyrosine phosphatase dephosphorylates PGP to form phosphatidylglycerol (PG). Last, cardiolipin synthase catalyzes the synthesis of cardiolipin by transferring a phosphatidyl group from a second CDP-diacylglycerol to PG. It requires a divalent metal cation cofactor.

## References
PMID 15057822, PMID 22673903, PMID 15489334, PMID 15632090